A KEGG organism pathway
Organism: Rhodococcus sp. DMU1 (Prokaryotes > Bacteria > Actinomycetota > Rhodococcus)
Projected from a reference pathway through KEGG orthologs, so not all of it need apply to this organism.
Only part of this genome's gene assignments is listed here.

[Reactions]
  beta-Alanine <=> 3-Oxopropanoate. beta-Alanine + 2-Oxoglutarate <=> 3-Oxopropanoate + L-Glutamate (R00908, EC 2.6.1.19). Catalysed by 4-aminobutyrate aminotransferase / (S)-3-amino-2-methylpropionate transaminase / 5-aminovalerate transaminase: gabT (HFP48_22430), gabT (HFP48_27625).

This pathway is beta-Alanine metabolism - Rhodococcus sp. DMU1.
KEGG pathway rhdm00410
Class: Metabolism > Metabolism of other amino acids
